serotonin degradation in an organism or community that the file does not name
Subsystem of filtered-Reactions.tbl (DriesClose/Validation-PaRMMoSaHN), a genome-scale metabolic model of an organism or community that the file does not name. It holds 59 reactions and 10 genes.

1. 2,5-dioxopentanoate:NADP+ 5-oxidoreductase (rxn00196_c0), EC 1.2.1.3, 1.1.1.70
   H2O + NADP + 2,5-Dioxopentanoate <=> 2 H+ + 2-Oxoglutarate + NADPH  (cytosol)
   Genes: EGBHEG_12345
   KEGG R00264; MetaNetX MNXR106443

2. Ethanol:NAD+ oxidoreductase (rxn00543_c0), EC 1.1.1.1
   NAD + Ethanol <=> H+ + NADH + Acetaldehyde  (cytosol)
   Genes: EGBHEG_02120 or EGBHEG_22150 or EGBHEG_23635
   KEGG R00754; MetaNetX MNXR95725

3. Acetaldehyde:NAD+ oxidoreductase (rxn00506_c0), EC 1.2.1.3, 1.1.1.70
   H2O + NAD + Acetaldehyde => 2 H+ + NADH + Acetate  (cytosol)
   Genes: EGBHEG_12345
   KEGG R00710; MetaNetX MNXR95749

4. aldehyde dehydrogenase, putative / antiquitin, putative (rxn31363_c0), EC 1.2.1.3, 1.1.1.70
   H2O + NADP + Acetaldehyde => 2 H+ + NADPH + Acetate  (cytosol)
   Genes: EGBHEG_12345

5. 3-aminopropanal:NAD+ oxidoreductase (rxn00653_c0), EC 1.2.1.3, 1.1.1.70
   2 H+ + NADH + beta-Alanine <=> H2O + NAD + 3-Aminopropanal  (cytosol)
   Genes: EGBHEG_12345
   KEGG R00904; MetaNetX MNXR95748

6. Glycerol:NAD+ oxidoreductase (rxn00763_c0), EC 1.1.1.1
   NAD + Glycerol <=> H+ + NADH + D-Glyceraldehyde  (cytosol)
   Genes: EGBHEG_00935 or EGBHEG_01455 or EGBHEG_02120 or EGBHEG_03285 or EGBHEG_11475 or EGBHEG_22150 or EGBHEG_23635
   KEGG R01036; MetaNetX MNXR95709

7. D-Glyceraldehyde:NAD+ oxidoreductase (rxn01286_c0), EC 1.2.1.3, 1.1.1.70
   H2O + NAD + D-Glyceraldehyde => 2 H+ + NADH + Glycerate  (cytosol)
   Genes: EGBHEG_12345
   KEGG R01752; MetaNetX MNXR100310

8. 4-Aminobutyraldehyde:NAD+ oxidoreductase (rxn01459_c0), EC 1.2.1.3, 1.1.1.70
   H2O + NADP + 4-Aminobutanal => 2 H+ + NADPH + GABA  (cytosol)
   Genes: EGBHEG_12345
   KEGG R01986; MetaNetX MNXR94991

9. Retinol:NAD+ oxidoreductase (rxn01530_c0), EC 1.1.1.1
   NAD + Retinol <=> H+ + NADH + Retinal  (cytosol)
   Genes: EGBHEG_02120 or EGBHEG_22150 or EGBHEG_23635
   KEGG R02124; MetaNetX MNXR103439

10. Tryptamine:oxygen oxidoreductase(deaminating)(flavin-containing) (rxn01564_c0), EC 1.4.3.4, 1.4.3.9
   H2O + O2 + Tryptamine => H2O2 + NH3 + Indoleacetaldehyde  (cytosol)
   Genes: EGBHEG_07350
   KEGG R02173; MetaNetX MNXR104952

11. Indole-3-acetaldehyde:NAD+ oxidoreductase (rxn01937_c0), EC 1.2.1.3, 1.1.1.70
   H2O + NAD + Indoleacetaldehyde <=> 2 H+ + NADH + Indoleacetate  (cytosol)
   Genes: EGBHEG_12345
   KEGG R02678; MetaNetX MNXR95744

12. Propane-1,3-diol:NAD+ 1-oxidoreductase (rxn01710_c0), EC 1.1.1.1
   H+ + NADH + Propanal <=> NAD + Optal  (cytosol)
   Genes: EGBHEG_02120 or EGBHEG_09470 or EGBHEG_12345 or EGBHEG_22150 or EGBHEG_23635
   KEGG R02377; MetaNetX MNXR95727

13. Tyramine:oxygen oxidoreductase(deaminating)(flavin-containing) (rxn01715_c0), EC 1.4.3.4, 1.4.3.9
   H2O + O2 + Tyramine => H2O2 + NH3 + 4-Hydroxyphenylacetaldehyde  (cytosol)
   Genes: EGBHEG_07350
   KEGG R02382; MetaNetX MNXR104996

14. 4-Hydroxyphenylethanol:NAD+ oxidoreductase (rxn02996_c0), EC 1.1.1.1
   NAD + Tyrosol <=> H+ + NADH + 4-Hydroxyphenylacetaldehyde  (cytosol)
   Genes: EGBHEG_02120 or EGBHEG_22150 or EGBHEG_23635
   KEGG R04304; MetaNetX MNXR108795

15. Aminoacetone:oxygen oxidoreductase(deaminating)(flavin-containing) (rxn01833_c0), EC 1.4.3.4, 1.4.3.9
   H2O + O2 + Aminoacetone => H2O2 + NH3 + 2-Oxopropanal  (cytosol)
   Genes: EGBHEG_07350
   KEGG R02529; MetaNetX MNXR95149

16. ALDEHYDE DEHYDROGENASE (rxn38862_c0), EC 1.2.1.3, 1.1.1.70
   H2O + NAD + 2-Oxopropanal => 2 H+ + Pyruvate + NADH  (cytosol)
   Genes: EGBHEG_12345

17. 4-[(1R)-2-Amino-1-hydroxyethyl]-1,2-benzenediol:oxygen oxidoreductase(deaminating)(flavin-containing) (rxn01836_c0), EC 1.4.3.4, 1.4.3.9
   H2O + O2 + Arterenol => H2O2 + NH3 + 3,4-Dihydroxymandelaldehyde  (cytosol)
   Genes: EGBHEG_07350
   KEGG R02532; MetaNetX MNXR94988

18. 3,4-Dihydroxyphenylethyleneglycol:NAD+ oxidoreductase (rxn03333_c0), EC 1.1.1.1
   NAD + 3,4-Dihydroxyphenylethyleneglycol <=> H+ + NADH + 3,4-Dihydroxymandelaldehyde  (cytosol)
   Genes: EGBHEG_02120 or EGBHEG_22150 or EGBHEG_23635
   KEGG R04880; MetaNetX MNXR94833

19. 3,4-Dihydroxymandelaldehyde:NAD+ oxidoreductase (rxn03335_c0), EC 1.2.1.3, 1.1.1.70
   H2O + NAD + 3,4-Dihydroxymandelaldehyde <=> 2 H+ + NADH + Dihydroxymandelic acid  (cytosol)
   Genes: EGBHEG_12345
   KEGG R04882; MetaNetX MNXR109188

20. 4-aminobutanal:NAD+ 1-oxidoreductase (rxn01851_c0), EC 1.2.1.3, 1.1.1.70
   H2O + NAD + 4-Aminobutanal => 2 H+ + NADH + GABA  (cytosol)
   Genes: EGBHEG_12345
   KEGG R02549; MetaNetX MNXR95191

21. Phenylethylalcohol:NAD+ oxidoreductase (rxn01902_c0), EC 1.1.1.1
   NAD + 2-phenylethanol <=> H+ + NADH + alpha-Tolualdehyde  (cytosol)
   Genes: EGBHEG_02120 or EGBHEG_22150 or EGBHEG_23635
   KEGG R02611; MetaNetX MNXR95722

22. Phenethylamine:oxygen oxidoreductase (deaminating) (rxn01903_c0), EC 1.4.3.4, 1.4.3.9
   H2O + O2 + Phenethylamine => H2O2 + NH3 + alpha-Tolualdehyde  (cytosol)
   Genes: EGBHEG_07350
   KEGG R02613; MetaNetX MNXR102461

23. 5-Hydroxytryptamine:oxygen oxidoreductase(deaminating)(flavin-containing) (rxn02081_c0), EC 1.4.3.4, 1.4.3.9
   H2O + O2 + Serotonin => H2O2 + NH3 + 5-Hydroxyindoleacetaldehyde  (cytosol)
   Genes: EGBHEG_07350
   KEGG R02908; MetaNetX MNXR95082

24. 5-Hydroxyindoleacetaldehyde:NAD+ oxidoreductase (rxn03354_c0), EC 1.2.1.3, 1.1.1.70
   H2O + NAD + 5-Hydroxyindoleacetaldehyde <=> 2 H+ + NADH + 5-Hydroxyindoleacetate  (cytosol)
   Genes: EGBHEG_12345
   KEGG R04903; MetaNetX MNXR109205

25. 4-[(1R)-1-Hydroxy-2-(methylamino)ethyl]-1,2-benzenediol:oxygen oxidoreductase(deaminating)(flavin-containing) (rxn02087_c0), EC 1.4.3.4, 1.4.3.9
   H2O + O2 + L-Adrenaline => H2O2 + 3,4-Dihydroxymandelaldehyde + Methanamine  (cytosol)
   Genes: EGBHEG_07350
   KEGG R02919; MetaNetX MNXR107825

26. 2-Propyn-1-al:NAD+ oxidoreductase (rxn02106_c0), EC 1.2.1.3, 1.1.1.70
   H2O + NAD + 2-Propyn-1-al <=> 2 H+ + NADH + Propynoate  (cytosol)
   Genes: EGBHEG_12345
   KEGG R02940; MetaNetX MNXR107839

27. D-Glucuronolactone:NAD+ oxidoreductase (rxn02122_c0), EC 1.2.1.3, 1.1.1.70
   2 H2O + NAD + Glucurone => 3 H+ + NADH + D-Glucarate  (cytosol)
   Genes: EGBHEG_12345
   KEGG R02957; MetaNetX MNXR95753

28. 4-Trimethylammoniobutanal:NAD+ 1-oxidoreductase (rxn02350_c0), EC 1.2.1.3, 1.1.1.70
   H2O + NAD + 4-Trimethylammoniobutanal <=> 2 H+ + NADH + gamma-butyrobetaine  (cytosol)
   Genes: EGBHEG_12345
   KEGG R03283; MetaNetX MNXR108074

29. (S)-Methylmalonate semialdehyde:NAD+ oxidoreductase (rxn02729_c0), EC 1.2.1.3, 1.1.1.70
   H2O + NAD + 3-Oxo-2-methylpropanoate <=> 2 H+ + NADH + Methylmalonate  (cytosol)
   Genes: EGBHEG_12345

30. N-Acetylputrescine:oxygen oxidoreductase(deaminating)(flavin-containing) (rxn02826_c0), EC 1.4.3.4, 1.4.3.9
   H2O + O2 + N-Acetylputrescine => H2O2 + NH3 + N4-Acetylaminobutanal  (cytosol)
   Genes: EGBHEG_07350
   KEGG R04025; MetaNetX MNXR95900

31. N4-Acetylaminobutanal:NAD+ oxidoreductase (rxn03423_c0), EC 1.2.1.3, 1.1.1.70
   H2O + NAD + N4-Acetylaminobutanal <=> 2 H+ + NADH + 4-Acetamidobutanoate  (cytosol)
   Genes: EGBHEG_12345
   KEGG R05050; MetaNetX MNXR101805

32. Imidazole acetaldehyde:NAD+ oxidoreductase (rxn02853_c0), EC 1.2.1.3, 1.1.1.70
   H2O + NAD + Imidazole acetaldehyde <=> 2 H+ + NADH + 4-Imidazoleacetate  (cytosol)
   Genes: EGBHEG_12345
   KEGG R04065; MetaNetX MNXR95745

33. 4-(2-Aminoethyl)-1,2-benzenediol:oxygen oxidoreductase(deaminating)(flavin-containing) (rxn02993_c0), EC 1.4.3.4, 1.4.3.9
   H2O + O2 + Dopamine => H2O2 + NH3 + Protocatechuatealdehyde  (cytosol)
   Genes: EGBHEG_07350
   KEGG R04300; MetaNetX MNXR94989

34. 3,4-Dihydroxyphenylacetaldehyde:NAD+ oxidoreductase (rxn02364_c0), EC 1.2.1.3, 1.1.1.70
   H2O + NAD + Protocatechuatealdehyde <=> 2 H+ + NADH + Homoprotocatechuate  (cytosol)
   Genes: EGBHEG_12345
   KEGG R03300; MetaNetX MNXR94831

35. N-Methylhistamine:oxygen oxidoreductase (deaminating) (copper-containing) (rxn03195_c0), EC 1.4.3.4, 1.4.3.9
   H2O + O2 + 3-Methylhistamine => H2O2 + NH3 + Methylimidazoleacetaldehyde  (cytosol)
   Genes: EGBHEG_07350
   KEGG R04674; MetaNetX MNXR109037

36. rxn03282 (rxn03282_c0), EC 1.1.1.1
   NAD + 5beta-Cholestane-3alpha,7alpha,26-triol <=> H+ + NADH + 3alpha,7alpha-Dihydroxy-5beta-cholestan-26-al  (cytosol)
   Genes: EGBHEG_02120 or EGBHEG_22150 or EGBHEG_23635
   KEGG R04805; MetaNetX MNXR109129

37. 3alpha,7alpha-Dihydroxy-5beta-cholestan-26-al:NAD+ oxidoreductase (rxn03106_c0), EC 1.2.1.3, 1.1.1.70
   H2O + NAD + 3alpha,7alpha-Dihydroxy-5beta-cholestan-26-al <=> 2 H+ + NADH + 3alpha,7alpha-Dihydroxy-5beta-cholestanate  (cytosol)
   Genes: EGBHEG_12345
   KEGG R04506; MetaNetX MNXR108934

38. 3-Methoxytyramine:oxygen oxidoreductase (deaminating) (copper-containing) (rxn03342_c0), EC 1.4.3.4, 1.4.3.9
   H2O + O2 + 3-Methoxytyramine => H2O2 + NH3 + 3-Methoxy-4-hydroxyphenylacetaldehyde  (cytosol)
   Genes: EGBHEG_07350
   KEGG R04890; MetaNetX MNXR94931

39. L-Normetanephrine:oxygen oxidoreductase (deaminating) (copper-containing) (rxn03345_c0), EC 1.4.3.4, 1.4.3.9
   H2O + O2 + L-Normetanephrine => H2O2 + NH3 + 3-Methoxy-4-hydroxyphenylglycolaldehyde  (cytosol)
   Genes: EGBHEG_07350
   KEGG R04893; MetaNetX MNXR109198

40. 3-Methoxy-4-hydroxyphenylglycolaldehyde:NAD+ oxidoreductase (rxn03343_c0), EC 1.2.1.3, 1.1.1.70
   H2O + NAD + 3-Methoxy-4-hydroxyphenylglycolaldehyde <=> 2 H+ + NADH + Vanillylmandelic acid  (cytosol)
   Genes: EGBHEG_12345
   KEGG R04891; MetaNetX MNXR109196

41. L-Metanephrine:oxygen oxidoreductase (deaminating) (flavin-containing) (rxn03346_c0), EC 1.4.3.4, 1.4.3.9
   H2O + O2 + L-Metanephrine => H2O2 + Methanamine + 3-Methoxy-4-hydroxyphenylglycolaldehyde  (cytosol)
   Genes: EGBHEG_07350
   KEGG R04894; MetaNetX MNXR109199

42. 3-Hydroxykynurenamine:oxygen oxidoreductase(deaminating)(flavin-containing) (rxn03358_c0), EC 1.4.3.4, 1.4.3.9
   O2 + 3-Hydroxykynurenamine => H2O2 + NH3 + Quinoline-4,8-diol  (cytosol)
   Genes: EGBHEG_07350
   KEGG R04907; MetaNetX MNXR94907

43. 5-Hydroxykynurenamine:oxygen oxidoreductase(deaminating)(flavin-containing) (rxn03359_c0), EC 1.4.3.4, 1.4.3.9
   O2 + 5-Hydroxykynurenamine => H2O2 + NH3 + Quinoline-4,6-diol  (cytosol)
   Genes: EGBHEG_07350

44. Chloroacetaldehyde:NAD+ oxidoreductase (rxn03598_c0), EC 1.2.1.3, 1.1.1.70
   H2O + NAD + 2-Chloroethanal <=> 2 H+ + NADH + Chloroacetic acid  (cytosol)
   Genes: EGBHEG_12345
   KEGG R05286; MetaNetX MNXR109457

45. 3-Methylbutanol:NAD(P) oxidoreductase (rxn03955_c0), EC 1.1.1.1
   NAD + Isoamyl alcohol <=> H+ + NADH + 3-Methylbutanal  (cytosol)
   Genes: EGBHEG_02120 or EGBHEG_22150 or EGBHEG_23635
   MetaNetX MNXR95720

46. Aldehyde:NAD+ oxidoreductase (rxn04234_c0), EC 1.2.1.3, 1.1.1.70
   H2O + NAD + Perillaldehyde <=> 2 H+ + NADH + Perillic acid  (cytosol)
   Genes: EGBHEG_12345
   KEGG R06366; MetaNetX MNXR110183

47. 1-hydroxymethylnaphthalene:NAD+ oxidoreductase (rxn04726_c0), EC 1.1.1.1
   NAD + 1-Naphthalenemethanol <=> H+ + NADH + 1-Naphthaldehyde  (cytosol)
   Genes: EGBHEG_02120 or EGBHEG_22150 or EGBHEG_23635
   KEGG R06917; MetaNetX MNXR110642

48. (2-naphthyl)methanol:NAD+ oxidoreductase (rxn04736_c0), EC 1.1.1.1
   NAD + (2-Naphthyl)methanol <=> H+ + NADH + 2-Naphthaldehyde  (cytosol)
   Genes: EGBHEG_02120 or EGBHEG_22150 or EGBHEG_23635
   KEGG R06927; MetaNetX MNXR110652

49. Trichloroethanol:NAD+ oxidoreductase (rxn04908_c0), EC 1.1.1.1
   H+ + NADH + Chloral hydrate => H2O + NAD + Trichloroethanol  (cytosol)
   Genes: EGBHEG_02120 or EGBHEG_22150 or EGBHEG_23635
   KEGG R07105; MetaNetX MNXR110813

50. 1-octanal dehydrogenase (NAD+) (rxn09975_c0), EC 1.2.1.3, 1.1.1.70
   H2O + NAD + octanal <=> 2 H+ + NADH + octanoate  (cytosol)
   Genes: EGBHEG_12345
   MetaNetX MNXR95760

51. alcophosphamide:NAD+ oxidoreductase (rxn11809_c0), EC 1.1.1.1
   H+ + NADH + Aldophosphamide <=> NAD + Alcophosphamide  (cytosol)
   Genes: EGBHEG_02120 or EGBHEG_22150 or EGBHEG_23635
   KEGG R08281; MetaNetX MNXR111836

52. 2-phenyl-1,3-propanediol monocarbamate:NAD+ oxidoreductase (rxn11834_c0), EC 1.1.1.1
   NAD + 2-Phenyl-1,3-propanediol monocarbamate <=> H+ + NADH + 3-Carbamoyl-2-phenylpropionaldehyde  (cytosol)
   Genes: EGBHEG_02120 or EGBHEG_22150 or EGBHEG_23635
   KEGG R08306; MetaNetX MNXR111858

53. 4-hydroxy-5-phenyltetrahydro-1,3-oxazin-2-one:NAD+ oxidoreductase (rxn11838_c0), EC 1.1.1.1
   NAD + 4-Hydroxy-5-phenyltetrahydro-1,3-oxazin-2-one <=> H+ + NADH + 5-Phenyl-1,3-oxazinane-2,4-dione  (cytosol)
   Genes: EGBHEG_02120 or EGBHEG_22150 or EGBHEG_23635
   KEGG R08310; MetaNetX MNXR111862

54. didemethylcitalopram:oxygen oxidoreductase(deaminating)(flavin-containing) (rxn11875_c0), EC 1.4.3.4, 1.4.3.9
   H2O + O2 + Didemethylcitalopram => H2O2 + NH3 + Citalopram aldehyde  (cytosol)
   Genes: EGBHEG_07350
   KEGG R08348; MetaNetX MNXR97217

55. Citalopram:oxygen oxidoreductase(deaminating)(flavin-containing) (rxn12038_c0), EC 1.4.3.4, 1.4.3.9
   H2O + O2 + Citalopram => H2O2 + Citalopram aldehyde + (CH3)2NH  (cytosol)
   Genes: EGBHEG_07350
   KEGG R08346; MetaNetX MNXR111897

56. Demethylcitalopram:oxygen oxidoreductase(deaminating)(flavin-containing) (rxn12039_c0), EC 1.4.3.4, 1.4.3.9
   H2O + O2 + Demethylcitalopram => H2O2 + Methanamine + Citalopram aldehyde  (cytosol)
   Genes: EGBHEG_07350
   KEGG R08347; MetaNetX MNXR111898

57. trans-3-Chloro-2-propene-1-ol:NAD+ oxidoreductase (rxn14054_c0), EC 1.1.1.1
   NAD + trans-3-Chloro-2-propene-1-ol <=> H+ + NADH + 3-Chloroallyl aldehyde  (cytosol)
   Genes: EGBHEG_02120 or EGBHEG_22150 or EGBHEG_23635
   KEGG R05233; MetaNetX MNXR109409

58. cis-3-Chloro-2-propene-1-ol:NAD+ oxidoreductase (rxn14089_c0), EC 1.1.1.1
   NAD + cis-3-Chloro-2-propene-1-ol <=> H+ + NADH + cis-3-Chloroallyl aldehyde  (cytosol)
   Genes: EGBHEG_02120 or EGBHEG_22150 or EGBHEG_23635
   KEGG R05234; MetaNetX MNXR109410

59. 3-Butyn-1-al:NAD+ oxidoreductase (rxn33160_c0), EC 1.2.1.3, 1.1.1.70
   H2O + NAD + 3-Butyn-1-al <=> 2 H+ + NADH + 3-Butynoate  (cytosol)
   Genes: EGBHEG_12345